KBase model GCF_001693675.1: Peptidoglycan biosynthesis
Organism: Streptomyces clavuligerus
7 reactions and 5 genes.
The model file names no subsystems; reactions are grouped by the subsystem or pathway that their identifiers have in BiGG, VMH, KEGG or MetaCyc, so a group may be only a fragment of its pathway.

- H2O + Bactoprenyl diphosphate => Phosphate + 2 H+ + Undecaprenylphosphate in the cytosol. Undecaprenyl-diphosphate phosphohydrolase (EC 3.6.1.27), encoded by BB341_RS25030.
- Undecaprenylphosphate + UDPMurAc(oyl-L-Ala-D-gamma-Glu-L-Lys-D-Ala-D-Ala) <=> UMP + MurAc(oyl-L-Ala-D-gamma-Glu-L-Lys-D-Ala-D-Ala)-diphospho- undecaprenol in the cytosol. UDPMurAc(oyl-L-Ala-D-gamma-Glu-L-Lys-D-Ala-D-Ala):undecaprenyl-phosphate phospho-N-acetylmuramoyl-pentapeptide-transferase (EC 2.7.8.13), encoded by BB341_RS21625.
- Undecaprenylphosphate + UDP-N-acetylmuramoyl-L-alanyl-D-glutamyl-6-carboxy-L-lysyl-D-alanyl- D-alanine <=> UMP + Undecaprenyl-diphospho-N-acetylmuramoyl-L-alanyl-D-glutamyl-meso-2-6-diaminopimeloyl-D-alanyl-D-alanine in the cytosol. UDP-N-acetylmuramoyl-L-alanyl-gamma-D-glutamyl-meso-2,6-diaminopimeloyl-D-alanyl-D-alanine:undecaprenyl-phosphate phospho-N-acetylmuramoyl-pentapeptide-transferase (EC 2.7.8.13), encoded by BB341_RS21625.
- UDP-N-acetylglucosamine + Undecaprenyl-diphospho-N-acetylmuramoyl-L-alanyl-D-glutamyl-meso-2-6-diaminopimeloyl-D-alanyl-D-alanine <=> UDP + Undecaprenyl-diphospho-N-acetylmuramoyl--N-acetylglucosamine-L-ala-D-glu-meso-2-6-diaminopimeloyl-D-ala-D-ala in the cytosol. UDP-N-acetyl-D-glucosamine:undecaprenyl-diphospho-N-acetylmuramoyl-L-alanyl-gamma-D-glutamyl-meso-2,6-diaminopimeloyl-D-alanyl-D-alanine 4-beta-N-acetylglucosaminlytransferase (EC 2.4.1.227), encoded by BB341_RS21640.
- ATP + NH3 + Undecaprenyl-diphospho-N-acetylmuramoyl--N-acetylglucosamine-L-ala-D-glu-meso-2-6-diaminopimeloyl-D-ala-D-ala => ADP + Phosphate + H+ + Undecaprenyl-diphospho-N-acetylmuramoyl-(N-acetylglucosamine)-L-alanyl-D-glutaminyl-meso-2,6-diaminopimeloyl-D-alanyl-D-alanine in the cytosol. Undecaprenyl-diphospho-N-acetylmuramoyl-(N-acetylglucosamine)- (EC 6.3.1.2), encoded by BB341_RS21050 and BB341_RS20820.
- UDP-N-acetylglucosamine + MurAc(oyl-L-Ala-D-gamma-Glu-L-Lys-D-Ala-D-Ala)-diphospho- undecaprenol <=> UDP + Undecaprenyl-diphospho-N-acetylmuramoyl-(N-acetylglucosamine)-L-alanyl-gamma-D-glutamyl-L-lysyl-D-alanyl-D-alanine in the cytosol. UDP-N-acetyl-D-glucosamine:N-acetyl-alpha-D-muramyl(oyl-L-Ala-gamma-D-Glu-L-Lys-D-Ala-D-Ala)-diphosphoundecaprenol 4-beta-N-acetylglucosaminlytransferase (EC 2.4.1.227), encoded by BB341_RS21640.
- ATP + NH3 + Undecaprenyl-diphospho-N-acetylmuramoyl-(N-acetylglucosamine)-L-alanyl-gamma-D-glutamyl-L-lysyl-D-alanyl-D-alanine => ADP + Phosphate + H+ + Undecaprenyl-diphospho-N-acetylmuramoyl-(N-acetylglucosamine)-L-alanyl-D-isoglutaminyl-L-lysyl-D-alanyl-D-alanine in the cytosol. Undecaprenyl-diphospho-N-acetylmuramoyl-(N-acetylglucosamine)-L-alanyl-gamma-D-glutamyl-L-lysyl-D-alanyl-D-alanine:ammonia ligase (ADP-forming) (EC 6.3.5.-), encoded by BB341_RS21050 and BB341_RS20820.